AGORA2 Streptococcus pneumoniae 5652 06: Lysine metabolism
Organism: Streptococcus pneumoniae 5652 06
8 reactions and 7 genes.

- L-Aspartate 4-semialdehyde + Pyruvate <=> 4-hydroxy-tetrahydrodipicolinate + H2O + H+ in the cytosol. 4-hydroxy-tetrahydrodipicolinate synthase, encoded by 760871.3.805.peg.
- 4-hydroxy-tetrahydrodipicolinate + H+ + NADH <=> H2O + NAD+ + 2,3,4,5-Tetrahydrodipicolinate in the cytosol. 4-hydroxy-tetrahydrodipicolinate reductase, encoded by 760871.3.1436.peg.
- L-glutamate + H2O + H+ + 2,3,4,5-Tetrahydrodipicolinate => LL-2,6-Diaminoheptanedioate + 2-Oxoglutarate in the cytosol. L,L-diaminopimelate aminotransferase (irreversible), encoded by 760871.3.1992.peg.
- 2-Oxoglutarate + N6-Acetyl-LL-2,6-diaminoheptanedioate <=> N Acetyl L 2 amino 6 oxopimelate + L-glutamate in the cytosol. Acetyl-L,L-diaminopimelate aminotransferase (EC 2.6.1.-), encoded by 760871.3.1991.peg.
- H2O + H+ + 2,3,4,5-Tetrahydrodipicolinate => L-2-Amino-6-oxopimelate in the cytosol. 2,3,4,5-Tetrahydrodipicolinate conversion to L-2-Amino-6-oxopimelate (spontaneous), no gene assigned.
- H2O + N6-Acetyl-LL-2,6-diaminoheptanedioate => LL-2,6-Diaminoheptanedioate + Acetate in the cytosol. N-acetyl-L,L-diaminopimelate deacetylase irreversible, encoded by CN29_RS12815.
- meso-2,6-Diaminoheptanedioate + H+ => CO2 + L-lysine in the cytosol. diaminopimelate decarboxylase (EC 4.1.1.20), encoded by CN29_RS12105.
- H+ + L-lysine => 1,5-Diaminopentane + CO2 in the cytosol. lysine decarboxylase (EC 4.1.1.18), encoded by CN29_RS08990.